329854.497 (emmamglass/ProbioticsAndWomensHealth): Terpenoid backbone biosynthesis
Organism: Bacteroides intestinalis
12 reactions and 11 genes.
The model file names no subsystems; reactions are grouped by the subsystem or pathway that their identifiers have in BiGG, VMH, KEGG or MetaCyc, so a group may be only a fragment of its pathway.
Identifiers like bis:DXK01_021805 are KEGG genes, often of other species, which seem to stand in for this genome's matching genes.

1. 1-Deoxy-D-xylulose-5-phosphate isomeroreductase, EC 1.1.1.267
   2-C-methyl-D-erythritol4-phosphate + NADP ⇌ NADPH + H+ + 1-deoxy-D-xylulose5-phosphate  (cytosol)
   Genes: bis:DXK01_021805

2. 2-C-methyl-D-erythritol 2,4-cyclodiphosphate synthase, EC 4.6.1.12
   2-C-methyl-D-erythritol2-4-cyclodiphosphate + CMP → 2-phospho-4--cytidine5-diphospho-2-C-methyl-D-erythritol  (cytosol)
   Genes: bis:DXK01_001280

3. Cdp-Me Kinase, EC 2.7.1.148
   4--cytidine5-diphospho-2-C-methyl-D-erythritol + ATP ⇌ ADP + H+ + 2-phospho-4--cytidine5-diphospho-2-C-methyl-D-erythritol  (cytosol)
   Genes: bis:DXK01_017990

4. (E)-4-hydroxy-3-methylbut-2-en-1-yl-diphosphate:oxidized ferredoxin, EC 1.17.7.1
   2 H+ + 2-C-methyl-D-erythritol2-4-cyclodiphosphate + 2 Reducedferredoxin ⇌ H2O + 1-Hydroxy-2-methyl-2-butenyl 4-diphosphate + 2 Oxidizedferredoxin  (cytosol)
   Genes: bis:DXK01_007110

5. (E)-4-hydroxy-3-methylbut-2-en-1-yl diphosphate reductase, EC 1.17.1.2
   1-Hydroxy-2-methyl-2-butenyl 4-diphosphate + NADH + H+ → H2O + NAD + DMAPP  (cytosol)
   Genes: bis:DXK01_022165 or piv:NCTC13079_00754 or sth:STH1670

6. (2E,6E)-farnesyl diphosphate synthetase, EC 2.5.1.1
   DMAPP + Isopentenyldiphosphate → PPi + H+ + Geranyldiphosphate  (cytosol)
   Genes: bis:DXK01_022145

7. (2E,6E)-farnesyl diphosphate synthase, EC 2.5.1.10
   Isopentenyldiphosphate + Geranyldiphosphate → PPi + Farnesyldiphosphate + H+  (cytosol)
   Genes: bis:DXK01_022145

8. Trans,Trans-Farnesyl-Diphosphate:Isopentenyl-Diphosphate Farnesyltranstransferase, EC 2.5.1.29
   Isopentenyldiphosphate + Farnesyldiphosphate → Geranylgeranyl diphosphate + PPi + H+  (cytosol)
   Genes: bis:DXK01_022145

9. (2E,6E)-Farnesyl-Diphosphate:Isopentenyl-Diphosphate Farnesyltranstransferase (Adding 5 Isopentenyl Units), EC 2.5.1.90
   5 Isopentenyldiphosphate + Farnesyldiphosphate → 5 PPi + 5 H+ + Farnesylfarnesylgeraniol  (cytosol)
   Genes: bis:DXK01_004290

10. Isopentenylpyrophosphate Isomerase, EC 5.3.3.2
   Isopentenyldiphosphate ⇌ DMAPP  (cytosol)
   Genes: dbr:Deba_2887

11. (E)-4-hydroxy-3-methylbut-2-en-1-yl diphosphate reductase, EC 1.17.1.2
   NADPH + H+ + 1-Hydroxy-2-methyl-2-butenyl 4-diphosphate → H2O + NADP + Isopentenyldiphosphate  (cytosol)
   Genes: bis:DXK01_022165 or piv:NCTC13079_00754 or sth:STH1670

12. Di-Trans,Poly-Cis-Decaprenyl-Diphosphate:Isopentenyl-Diphosphate, EC 2.5.1.31
   trans,trans,cis-Geranylgeranyl diphosphate + 7 Isopentenyldiphosphate → 7 PPi + 7 H+ + Bactoprenyl diphosphate  (cytosol)
   Genes: bis:DXK01_002350

Genes: bis:DXK01_022145, bis:DXK01_021805, bis:DXK01_022165, piv:NCTC13079_00754, sth:STH1670, bis:DXK01_001280, bis:DXK01_017990, dbr:Deba_2887, bis:DXK01_007110, bis:DXK01_002350, bis:DXK01_004290